Pathway: Carbon fixation in photosynthetic organisms - Vibrio vulnificus YJ016
KEGG pathway vvy00710
Organism: Vibrio vulnificus YJ016 (Prokaryotes > Bacteria > other Gammaproteobacteria > Vibrio)
Genes are placed on KEGG's reference pathway by orthology. The organism may not use every step.
Class: Metabolism > Energy metabolism

CAM (Crassulacean acid metabolism), dark (module M00168, complete in this genome):
1) Phosphoenolpyruvate + CO2 => Oxaloacetate. Orthophosphate + Oxaloacetate <=> H2O + Phosphoenolpyruvate + CO2 (R00345, EC 4.1.1.31). Catalysed by phosphoenolpyruvate carboxylase: VV3004.
2) Oxaloacetate => (S)-Malate. (S)-Malate + NAD+ <=> Oxaloacetate + NADH + H+ (R00342, EC 1.1.1.37). Catalysed by malate dehydrogenase: VV0467.

Reductive pentose phosphate cycle (Calvin cycle) (module M00165, partly present):
1) CO2 + D-Ribulose 1,5-bisphosphate => 3-Phospho-D-glycerate. Reaction R00024. No gene is listed for this step.
2) 3-Phospho-D-glycerate => 3-Phospho-D-glyceroyl phosphate. ATP + 3-Phospho-D-glycerate <=> ADP + 3-Phospho-D-glyceroyl phosphate (R01512, EC 2.7.2.3). Catalysed by phosphoglycerate kinase: VV2858.
3) 3-Phospho-D-glyceroyl phosphate => D-Glyceraldehyde 3-phosphate. D-Glyceraldehyde 3-phosphate + Orthophosphate + NAD+ <=> 3-Phospho-D-glyceroyl phosphate + NADH + H+ (R01061, EC 1.2.1.12). Catalysed by glyceraldehyde 3-phosphate dehydrogenase (phosphorylating): VV1147, VVA1232.
4) D-Glyceraldehyde 3-phosphate <=> Glycerone phosphate (R01015, EC 5.3.1.1). Catalysed by triosephosphate isomerase (TIM): VV3025.
5) D-Glyceraldehyde 3-phosphate + Glycerone phosphate => D-Fructose 1,6-bisphosphate. D-Fructose 1,6-bisphosphate <=> Glycerone phosphate + D-Glyceraldehyde 3-phosphate (R01068, EC 4.1.2.13). Catalysed by fructose-bisphosphate aldolase, class II: VV2857.
6) D-Fructose 1,6-bisphosphate => D-Fructose 6-phosphate. D-Fructose 1,6-bisphosphate + H2O <=> D-Fructose 6-phosphate + Orthophosphate (R00762, EC 3.1.3.11). Catalysed by fructose-1,6-bisphosphatase II: VV3020; fructose-1,6-bisphosphatase I: VV0434.
7) D-Fructose 6-phosphate + D-Glyceraldehyde 3-phosphate <=> D-Erythrose 4-phosphate + D-Xylulose 5-phosphate (R01067, EC 2.2.1.1). Catalysed by transketolase: VVA1102, VV2862.
8) D-Erythrose 4-phosphate + Glycerone phosphate => Sedoheptulose 1,7-bisphosphate. Sedoheptulose 1,7-bisphosphate <=> Glycerone phosphate + D-Erythrose 4-phosphate (R01829, EC 4.1.2.13). Catalysed by fructose-bisphosphate aldolase, class II: VV2857.
9) From the product of step 7: D-Erythrose 4-phosphate + D-Fructose 6-phosphate => Sedoheptulose 7-phosphate + D-Glyceraldehyde 3-phosphate. Sedoheptulose 7-phosphate + D-Glyceraldehyde 3-phosphate <=> D-Erythrose 4-phosphate + D-Fructose 6-phosphate (R08575, EC 2.2.1.2). Catalysed by transaldolase: VVA1101.
10) From the product of step 8: Sedoheptulose 1,7-bisphosphate => Sedoheptulose 7-phosphate. Reaction R01845. No gene is listed for this step.
11) Sedoheptulose 7-phosphate + D-Glyceraldehyde 3-phosphate <=> D-Ribose 5-phosphate + D-Xylulose 5-phosphate (R01641, EC 2.2.1.1). Catalysed by transketolase: VVA1102, VV2862.
12) D-Ribose 5-phosphate <=> D-Ribulose 5-phosphate (R01056, EC 5.3.1.6). Catalysed by ribose 5-phosphate isomerase A: VV2850.
13) From the product of step 11: D-Xylulose 5-phosphate => D-Ribulose 5-phosphate. D-Ribulose 5-phosphate <=> D-Xylulose 5-phosphate (R01529, EC 5.1.3.1). Catalysed by ribulose-phosphate 3-epimerase: VV2985.
14) D-Ribulose 5-phosphate => D-Ribulose 1,5-bisphosphate. ATP + D-Ribulose 5-phosphate <=> ADP + D-Ribulose 1,5-bisphosphate (R01523, EC 2.7.1.19). Catalysed by phosphoribulokinase: VV3049.

Further reactions:
- Oxaloacetate => Phosphoenolpyruvate. ATP + Oxaloacetate <=> ADP + Phosphoenolpyruvate + CO2 (R00341, EC 4.1.1.49). Catalysed by phosphoenolpyruvate carboxykinase (ATP): VV0207.
- (S)-Malate <=> Pyruvate + CO2. (S)-Malate + NADP+ <=> Pyruvate + CO2 + NADPH + H+ (R00216, EC 1.1.1.40). Catalysed by malate dehydrogenase (oxaloacetate-decarboxylating)(NADP+): VV3010.

Modules complete in this genome:
- CAM (Crassulacean acid metabolism), dark (M00168)
